lipid IVA biosynthesis (Vibrio cholerae serogroup O1 El Tor) in Phycisphaera mikurensis
Subsystem of Phycisphaera-mikurensis (paromita98/RECONSTRUCTION-OF-GENOME-SCALE-METABOLIC-MODEL), a genome-scale metabolic model of Phycisphaera mikurensis. It holds 6 reactions and 1 gene.

- UDP-N-acetylglucosamine + HMA → UDP-3-O-(beta-hydroxymyristoyl)-N-acetylglucosamine + ACP in the cytosol. (R)-3-Hydroxytetradecanoly-[acyl-carrier-protein]:UDP-N-acetyl-glucosamine 3-O-(3-hydroxytetradecanoyl)transferase (EC 2.3.1.129), encoded by NC_017080_1_660812_660066. KEGG R04567; MetaNetX MNXR105028.
- H2O + UDP-3-O-(beta-hydroxymyristoyl)-N-acetylglucosamine ⇌ Acetate + UDP-3-O-(beta-hydroxymyristoyl)-D-glucosamine in the cytosol. UDP-3-O-[(3R)-3-hydroxymyristoyl]-N-acetylglucosamine amidohydrolase (EC 3.5.1.108), no gene assigned. KEGG R04587; MetaNetX MNXR105110.
- UDP-3-O-(beta-hydroxymyristoyl)-D-glucosamine + HMA → H+ + UDP-2,3-bis(3-hydroxytetradecanoyl)glucosamine + ACP in the cytosol. (3R)-3-hydroxymyristoyl-[acyl-carrier protein]:UDP-3-O-[(3R)-3-hydroxymyristoyl]-alpha-D-glucosamine N-acetyltransferase (EC 2.3.1.191), no gene assigned. KEGG R04550; MetaNetX MNXR105007.
- H2O + UDP-2,3-bis(3-hydroxytetradecanoyl)glucosamine → 2 H+ + UMP + Lipid X in the cytosol. UDP-2,3-bis[(3R)-3-hydroxymyristoyl]-alpha-D-glucosamine 2,3-bis[(3R)-3-hydroxymyristoyl]-beta-D-glucosaminyl 1-phosphate phosphohydrolase (EC 3.6.1.54), no gene assigned. KEGG R04549; MetaNetX MNXR105170.
- UDP-2,3-bis(3-hydroxytetradecanoyl)glucosamine + Lipid X ⇌ UDP + Lipid A disaccharide in the cytosol. UDP-2,3-bis(3-hydroxytetradecanoyl)glucosamine:2,3-bis-(3-hydroxytetradecanoyl)-alpha-D-glucosaminyl-1-phosphate 2,3-bis(3-hydroxytetradecanoyl)-glucosaminyltransferase (EC 2.4.1.182), no gene assigned. KEGG R04606; MetaNetX MNXR101119.
- ATP + Lipid A disaccharide → H+ + ADP + Lipid IV(A) in the cytosol. ATP:2,3,2',3'-tetrakis(3-hydroxytetradecanoyl)-D-glucosaminyl-beta-D-1,6-glucosaminyl-alpha-phosphate 4-O'-phosphotransferase (EC 2.7.1.130), no gene assigned. KEGG R04657; MetaNetX MNXR104762.